SRR9206149.asm1 (Gibbons-Lab/2021_microbiome_course_data): Heavy Metal Tolerance
Organism: an organism or community that the file does not name
4 reactions and 4 genes.
The model file names no subsystems; reactions are grouped by the subsystem or pathway that their identifiers have in BiGG, VMH, KEGG or MetaCyc, so a group may be only a fragment of its pathway.

reaction | equation | compartment | EC | gene rule | PMID
Cadmium  Cd2  transport out via proton antiport  cytosolexternal | Cadmium [cytosol] + H+ [periplasm] → Cadmium [extracellular space] + H+ [cytosol] | several | - | k141_116_16 and k141_128_128 and k141_137_13 | -
Cadmium  Cd2  transport out via proton antiport  periplasmexternal | Cadmium [periplasm] + H+ [periplasm] → Cadmium [extracellular space] + H+ [cytosol] | several | - | k141_116_16 and k141_128_128 and k141_137_13 | -
Zinc  Zn2  transport out via proton antiport  cytosolexternal | H+ [periplasm] + Zinc [cytosol] → H+ [cytosol] + Zinc [extracellular space] | several | - | (k141_116_16 and k141_128_128 and k141_128_129) or (k141_116_16 and k141_128_128 and k141_137_13) | -
Zinc  Zn2  transport out via proton antiport  periplasmexternal | H+ [periplasm] + Zinc [periplasm] → H+ [cytosol] + Zinc [extracellular space] | several | - | (k141_116_16 and k141_128_128 and k141_128_129) or (k141_116_16 and k141_128_128 and k141_137_13) | -

Genes: k141_116_16, k141_128_128, k141_137_13, k141_128_129